A KEGG organism pathway
Organism: Treponema pallidum subsp. pertenue CDC2 (Prokaryotes > Bacteria > Spirochaetota > Treponema)
The steps and any description are KEGG's general ones. This genome's genes are matched to them by orthology.

Reactions:
* Glycine <=> L-Serine. 5,10-Methylenetetrahydrofolate + Glycine + H2O <=> Tetrahydrofolate + L-Serine (R00945, EC 2.1.2.1). Catalysed by glycine hydroxymethyltransferase: glyA (TPECDC2_0329).
* 2-Phospho-D-glycerate <=> 3-Phospho-D-glycerate (R01518, EC 5.4.2.11). Catalysed by 2,3-bisphosphoglycerate-dependent phosphoglycerate mutase: TPECDC2_0168.

This pathway is Glycine, serine and threonine metabolism - Treponema pallidum subsp. pertenue CDC2.
KEGG pathway tpc00260
Class: Metabolism > Amino acid metabolism
